One subsystem of AGORA2 Veillonella sp HPA0037, a genome-scale metabolic model of Veillonella sp HPA0037, version 2.01: 5 reactions and 4 genes.

1. N-acetyl-g-glutamyl-phosphate reductase, EC 1.2.1.38
   2-acetamido-5-oxopentanoate + Nicotinamide adenine dinucleotide phosphate + hydrogenphosphate ⇌ N-acetyl-L-gamma-glutamyl phosphate(3-) + proton + Nicotinamide adenine dinucleotide phosphate - reduced  (cytosol)
   Genes: HMPREF1477_RS03675

2. L-Glutamate 5-Semialdehyde Dehydratase (Spontaneous)
   L-Glutamate 5-semialdehyde → 1-Pyrroline-5-carboxylate + Water + proton  (cytosol)

3. ornithine carbamoyltransferase, EC 2.1.3.3
   Carbamoyl phosphate + Ornithine ⇌ L-citrulline + proton + hydrogenphosphate  (cytosol)
   Genes: HMPREF1477_RS03680

4. Ornithine Decarboxylase, EC 4.1.1.17
   proton + Ornithine → Carbon dioxide + Putrescine  (cytosol)
   Genes: HMPREF1477_RS08985

5. Spermidine Synthase, EC 2.5.1.16
   S-Adenosylmethioninamine + Putrescine → 5-Methylthioadenosine + proton + Spermidine  (cytosol)
   Genes: HMPREF1477_RS08745

Subsystem: Urea cycle